Membrane Lipid Metabolism in an organism or community that the file does not name
Subsystem of 150 (SBRG/bigg_models), a genome-scale metabolic model of an organism or community that the file does not name. It holds 52 reactions and 15 genes.

- Butanoyl-CoA + FAD <=> FADH2 + Crotonoyl-CoA in the cytosol. Acyl-CoA dehydrogenase (butanoyl-CoA) (EC 1.3.3.6, 1.3.8.1, 1.3.8.7), encoded by ECUMN_0242.
- (S)-3-Hydroxybutanoyl-CoA <=> Crotonoyl-CoA + H2O in the cytosol. 3-hydroxyacyl-CoA dehydratase (3-hydroxybutanoyl-CoA) (EC 4.2.1.150, 4.2.1.17, 4.2.1.55), encoded by ECUMN_4370 or ECUMN_2680.
- FAD + Hexanoyl-CoA (n-C6:0CoA) <=> FADH2 + trans-Hex-2-enoyl-CoA in the cytosol. Acyl-CoA dehydrogenase (hexanoyl-CoA) (EC 1.3.99.3), encoded by ECUMN_0242.
- (S)-3-Hydroxyhexanoyl-CoA <=> trans-Hex-2-enoyl-CoA + H2O in the cytosol. 3-hydroxyacyl-CoA dehydratase (3-hydroxyhexanoyl-CoA) (EC 4.2.1.17, 4.2.1.74), encoded by ECUMN_4370 or ECUMN_2680.
- FAD + Octanoyl-CoA (n-C8:0CoA) <=> FADH2 + trans-Oct-2-enoyl-CoA in the cytosol. Acyl-CoA dehydrogenase (octanoyl-CoA) (EC 1.3.3.6, 1.3.8.7, 1.3.8.8), encoded by ECUMN_0242.
- (S)-3-Hydroxyoctanoyl-CoA <=> trans-Oct-2-enoyl-CoA + H2O in the cytosol. 3-hydroxyacyl-CoA dehydratase (3-hydroxyoctanoyl-CoA) (EC 4.2.1.17, 4.2.1.74), encoded by ECUMN_4370 or ECUMN_2680.
- Decanoyl-CoA (n-C10:0CoA) + FAD <=> trans-Dec-2-enoyl-CoA + FADH2 in the cytosol. Acyl-CoA dehydrogenase (decanoyl-CoA) (EC 1.3.99.3), encoded by ECUMN_0242.
- (S)-3-Hydroxydecanoyl-CoA <=> trans-Dec-2-enoyl-CoA + H2O in the cytosol. 3-hydroxyacyl-CoA dehydratase (3-hydroxydecanoyl-CoA) (EC 4.2.1.17, 4.2.1.74), encoded by ECUMN_4370 or ECUMN_2680.
- FAD + Dodecanoyl-CoA (n-C12:0CoA) <=> FADH2 + trans-Dodec-2-enoyl-CoA in the cytosol. Acyl-CoA dehydrogenase (dodecanoyl-CoA) (EC 1.3.3.6, 1.3.8.7, 1.3.8.8), encoded by ECUMN_0242.
- (S)-3-Hydroxydodecanoyl-CoA <=> trans-Dodec-2-enoyl-CoA + H2O in the cytosol. 3-hydroxyacyl-CoA dehydratase (3-hydroxydodecanoyl-CoA) (EC 4.2.1.17, 4.2.1.74), encoded by ECUMN_4370 or ECUMN_2680.
- FAD + Tetradecanoyl-CoA (n-C14:0CoA) <=> FADH2 + trans-Tetradec-2-enoyl-CoA in the cytosol. Acyl-CoA dehydrogenase (tetradecanoyl-CoA) (EC 1.3.3.6, 1.3.8.7, 1.3.8.8), encoded by ECUMN_0242.
- Tetradecenoyl-CoA (n-C14:1CoA) <=> trans-Tetradec-2-enoyl-CoA in the cytosol. 3-cis-2-trans-enoyl-CoA isomerase (EC 5.3.3.8), encoded by ECUMN_4370.
- (S)-3-Hydroxytetradecanoyl-CoA <=> trans-Tetradec-2-enoyl-CoA + H2O in the cytosol. 3-hydroxyacyl-CoA dehydratase (3-hydroxytetradecanoyl-CoA) (EC 4.2.1.17, 4.2.1.74), encoded by ECUMN_4370 or ECUMN_2680.
- Stearoyl-CoA (n-C18:0CoA) + FAD <=> trans-Octadec-2-enoyl-CoA + FADH2 in the cytosol. Acyl-CoA dehydrogenase (octadecanoyl-CoA), encoded by ECUMN_0242.
- Octadecenoyl-CoA (n-C18:1CoA) <=> trans-Octadec-2-enoyl-CoA in the cytosol. 3-cis-2-trans-enoyl-CoA isomerase (EC 5.3.3.8), encoded by ECUMN_4370.
- (S)-3-Hydroxyoctadecanoyl-CoA <=> trans-Octadec-2-enoyl-CoA + H2O in the cytosol. 3-hydroxyacyl-CoA dehydratase (3-hydroxyoctadecanoyl-CoA) (EC 4.2.1.134, 4.2.1.17), encoded by ECUMN_4370 or ECUMN_2680.
- Hexadecenoyl-CoA (n-C16:1CoA) <=> trans-Hexadec-2-enoyl-CoA in the cytosol. 3-cis-2-trans-enoyl-CoA isomerase (EC 5.3.3.8), encoded by ECUMN_4370.
- FAD + Palmitoyl-CoA (n-C16:0CoA) <=> trans-Hexadec-2-enoyl-CoA + FADH2 in the cytosol. Acyl-CoA dehydrogenase (hexadecanoyl-CoA) (EC 1.3.3.6, 1.3.8.7, 1.3.8.8), encoded by ECUMN_0242.
- (S)-3-Hydroxyhexadecanoyl-CoA <=> H2O + trans-Hexadec-2-enoyl-CoA in the cytosol. 3-hydroxyacyl-CoA dehydratase (3-hydroxyhexadecanoyl-CoA) (EC 4.2.1.17, 4.2.1.74), encoded by ECUMN_4370 or ECUMN_2680.
- Octadecenoyl-CoA (n-C18:1CoA) => trans-Octadec-2-enoyl-CoA in the cytosol. ODECOAI, encoded by ECUMN_4370.
- Hexadecenoyl-CoA (n-C16:1CoA) => trans-Hexadec-2-enoyl-CoA in the cytosol. HDCOAI, encoded by ECUMN_4370.
- Tetradecenoyl-CoA (n-C14:1CoA) => trans-Tetradec-2-enoyl-CoA in the cytosol. TDECOAI, encoded by ECUMN_4370.
- 2 Acetyl-CoA <=> CoA + Acetoacetyl-CoA in the cytosol. Acetyl-CoA C-acetyltransferase (EC 2.3.1.9), encoded by ECUMN_2562 or ECUMN_2681 or ECUMN_4369.
- H+ + Acetoacetyl-CoA + NADH <=> NAD+ + (S)-3-Hydroxybutanoyl-CoA in the cytosol. 3-hydroxyacyl-CoA dehydrogenase (acetoacetyl-CoA) (EC 1.1.1.35), encoded by ECUMN_4370 or ECUMN_2680.
- NAD+ + (S)-3-Hydroxybutanoyl-CoA => H+ + Acetoacetyl-CoA + NADH in the cytosol. 3-hydroxyacyl-CoA dehydrogenase (acetoacetyl-CoA) (EC 1.1.1.35), encoded by ECUMN_4370 or ECUMN_2680.
- Butanoyl-CoA + Acetyl-CoA <=> 3-Oxohexanoyl-CoA + CoA in the cytosol. Acetyl-CoA C-acyltransferase (butanoyl-CoA) (r) (EC 2.3.1.16, 2.3.1.9), encoded by ECUMN_2681 or ECUMN_4369.
- 3-Oxohexanoyl-CoA + H+ + NADH <=> NAD+ + (S)-3-Hydroxyhexanoyl-CoA in the cytosol. 3-hydroxyacyl-CoA dehydrogenase (3-oxohexanoyl-CoA) (EC 1.1.1.211, 1.1.1.35), encoded by ECUMN_4370 or ECUMN_2680.
- NAD+ + (S)-3-Hydroxyhexanoyl-CoA => 3-Oxohexanoyl-CoA + H+ + NADH in the cytosol. 3-hydroxyacyl-CoA dehydrogenase (3-oxohexanoyl-CoA) (EC 1.1.1.211, 1.1.1.35), encoded by ECUMN_4370 or ECUMN_2680.
- Acetyl-CoA + Hexanoyl-CoA (n-C6:0CoA) <=> CoA + 3-Oxooctanoyl-CoA in the cytosol. Acetyl-CoA C-acyltransferase (hexanoyl-CoA) (r) (EC 2.3.1.9), encoded by ECUMN_2681 or ECUMN_4369.
- H+ + 3-Oxooctanoyl-CoA + NADH <=> NAD+ + (S)-3-Hydroxyoctanoyl-CoA in the cytosol. 3-hydroxyacyl-CoA dehydrogenase (3-oxooctanoyl-CoA) (EC 1.1.1.211, 1.1.1.35), encoded by ECUMN_4370 or ECUMN_2680.
- NAD+ + (S)-3-Hydroxyoctanoyl-CoA => H+ + 3-Oxooctanoyl-CoA + NADH in the cytosol. 3-hydroxyacyl-CoA dehydrogenase (3-oxooctanoyl-CoA) (EC 1.1.1.211, 1.1.1.35), encoded by ECUMN_2680 or ECUMN_4370.
- Acetyl-CoA + Octanoyl-CoA (n-C8:0CoA) <=> CoA + 3-Oxodecanoyl-CoA in the cytosol. Acetyl-CoA C-acyltransferase (octanoyl-CoA) (r) (EC 2.3.1.16, 2.3.1.9), encoded by ECUMN_2681 or ECUMN_4369.
- H+ + 3-Oxodecanoyl-CoA + NADH <=> NAD+ + (S)-3-Hydroxydecanoyl-CoA in the cytosol. 3-hydroxyacyl-CoA dehydrogenase (3-oxodecanoyl-CoA) (EC 1.1.1.211, 1.1.1.35), encoded by ECUMN_4370 or ECUMN_2680.
- (S)-3-Hydroxydecanoyl-CoA + NAD+ => 3-Oxodecanoyl-CoA + H+ + NADH in the cytosol. 3-hydroxyacyl-CoA dehydrogenase (3-oxodecanoyl-CoA) (EC 1.1.1.211, 1.1.1.35), encoded by ECUMN_4370 or ECUMN_2680.
- Acetyl-CoA + Decanoyl-CoA (n-C10:0CoA) <=> CoA + 3-Oxododecanoyl-CoA in the cytosol. Acetyl-CoA C-acyltransferase (decanoyl-CoA) (r) (EC 2.3.1.9), encoded by ECUMN_2681 or ECUMN_4369.
- 3-Oxododecanoyl-CoA + H+ + NADH <=> NAD+ + (S)-3-Hydroxydodecanoyl-CoA in the cytosol. 3-hydroxyacyl-CoA dehydrogenase (3-oxododecanoyl-CoA) (EC 1.1.1.211, 1.1.1.35), encoded by ECUMN_4370 or ECUMN_2680.
- NAD+ + (S)-3-Hydroxydodecanoyl-CoA => 3-Oxododecanoyl-CoA + H+ + NADH in the cytosol. 3-hydroxyacyl-CoA dehydrogenase (3-oxododecanoyl-CoA) (EC 1.1.1.211, 1.1.1.35), encoded by ECUMN_4370 or ECUMN_2680.
- Acetyl-CoA + Dodecanoyl-CoA (n-C12:0CoA) <=> 3-Oxotetradecanoyl-CoA + CoA in the cytosol. Acetyl-CoA C-acyltransferase (dodecanoyl-CoA) (r) (EC 2.3.1.16, 2.3.1.9), encoded by ECUMN_2681 or ECUMN_4369.
- 3-Oxotetradecanoyl-CoA + H+ + NADH <=> (S)-3-Hydroxytetradecanoyl-CoA + NAD+ in the cytosol. 3-hydroxyacyl-CoA dehydrogenase (3-oxotetradecanoyl-CoA) (EC 1.1.1.211, 1.1.1.35), encoded by ECUMN_4370 or ECUMN_2680.
- NAD+ + (S)-3-Hydroxytetradecanoyl-CoA => H+ + NADH + 3-Oxotetradecanoyl-CoA in the cytosol. 3-hydroxyacyl-CoA dehydrogenase (3-oxotetradecanoyl-CoA) (EC 1.1.1.211, 1.1.1.35), encoded by ECUMN_4370 or ECUMN_2680.
- Acetyl-CoA + Tetradecanoyl-CoA (n-C14:0CoA) <=> CoA + 3-Oxohexadecanoyl-CoA in the cytosol. Acetyl-CoA C-acyltransferase (tetradecanoyl-CoA) (r) (EC 2.3.1.155, 2.3.1.16, 2.3.1.9), encoded by ECUMN_2681 or ECUMN_4369.
- H+ + NADH + 3-Oxohexadecanoyl-CoA <=> (S)-3-Hydroxyhexadecanoyl-CoA + NAD+ in the cytosol. 3-hydroxyacyl-CoA dehydrogenase (3-oxohexadecanoyl-CoA) (EC 1.1.1.211, 1.1.1.35), encoded by ECUMN_4370 or ECUMN_2680.
- (S)-3-Hydroxyhexadecanoyl-CoA + NAD+ => H+ + NADH + 3-Oxohexadecanoyl-CoA in the cytosol. 3-hydroxyacyl-CoA dehydrogenase (3-oxohexadecanoyl-CoA) (EC 1.1.1.211, 1.1.1.35), encoded by ECUMN_4370 or ECUMN_2680.
- CoA + 3-Oxooctadecanoyl-CoA <=> Acetyl-CoA + Palmitoyl-CoA (n-C16:0CoA) in the cytosol. Acetyl-CoA acyltransferase (hexadecanoyl-CoA), (r), encoded by ECUMN_2681 or ECUMN_4369.
- Acetyl-CoA + ATP + Bicarbonate => Phosphate + ADP + H+ + Malonyl-CoA in the cytosol. Acetyl-CoA carboxylase (EC 6.4.1.2), encoded by ECUMN_0182 and ECUMN_2656 and ECUMN_3729 and ECUMN_3730.
- acyl carrier protein + Malonyl-CoA <=> CoA + Malonyl-[acyl-carrier protein] in the cytosol. Malonyl-CoA-ACP transacylase (EC 2.3.1.-, 2.3.1.0, 2.3.1.39), encoded by ECUMN_1269 and ECUMN_1267.
- H+ + Acetyl-ACP + Malonyl-[acyl-carrier protein] => CO2 + acyl carrier protein + Acetoacetyl-ACP in the cytosol. Beta-ketoacyl-ACP synthase (EC 2.3.1.-, 2.3.1.179, 2.3.1.180), encoded by ECUMN_2663 or ECUMN_1270.
- Acetyl-CoA + acyl carrier protein <=> Acetyl-ACP + CoA in the cytosol. Acetyl-CoA ACP transacylase (EC 2.3.1.-, 2.3.1.179, 2.3.1.180), encoded by ECUMN_1269 and ECUMN_1266.
- H+ + Acetyl-CoA + Malonyl-[acyl-carrier protein] => CoA + CO2 + Acetoacetyl-ACP in the cytosol. Beta-ketoacyl-ACP synthase (2) (EC 2.3.1.180), encoded by ECUMN_1266.
- Malonyl-[acyl-carrier protein] + H+ => CO2 + Acetyl-ACP in the cytosol. Malonyl-ACP decarboxylase (EC 2.3.1, 4.1.1.87), encoded by ECUMN_2663.
- 3-Oxooctadecanoyl-CoA + H+ + NADH <=> NAD+ + (S)-3-Hydroxyoctadecanoyl-CoA in the cytosol. 3-hydroxyacyl-CoA dehydrogenase (3-oxooctadecanoyl-CoA), peroxisomal (EC 1.1.1.35), encoded by ECUMN_4370 or ECUMN_2680.
- NAD+ + (S)-3-Hydroxyoctadecanoyl-CoA => 3-Oxooctadecanoyl-CoA + H+ + NADH in the cytosol. 3-hydroxyacyl-CoA dehydrogenase (3-oxooctadecanoyl-CoA) (EC 1.1.1.35), encoded by ECUMN_4370 or ECUMN_2680.

Genes: ECUMN_2562, ECUMN_2681, ECUMN_4369, ECUMN_0182, ECUMN_2656, ECUMN_3729, ECUMN_3730, ECUMN_0242, ECUMN_1269, ECUMN_1266, ECUMN_4370, ECUMN_2680, ECUMN_2663, ECUMN_1270, ECUMN_1267